Histidine metabolism - Cyanobacterium endosymbiont of Epithemia turgida
KEGG pathway ceo00340
Organism: Cyanobacterium endosymbiont of Epithemia turgida (Prokaryotes > Bacteria > Cyanobacteriota > unclassified Cyanobacteria)
Derived from the reference map by orthology, which does not show that the pathway is active here.
Class: Metabolism > Amino acid metabolism

## Histidine biosynthesis, PRPP => histidine (module M00026, partly present)
(1) 5-Phospho-alpha-D-ribose 1-diphosphate <=> 1-(5-Phospho-D-ribosyl)-ATP. 1-(5-Phospho-D-ribosyl)-ATP + Diphosphate <=> ATP + 5-Phospho-alpha-D-ribose 1-diphosphate (R01071, EC 2.4.2.17). Catalysed by ATP phosphoribosyltransferase: hisG (ETSB_1751); ATP phosphoribosyltransferase regulatory subunit: hisZ (ETSB_1268).
(2) 1-(5-Phospho-D-ribosyl)-ATP => Phosphoribosyl-AMP. 1-(5-Phospho-D-ribosyl)-ATP + H2O <=> Phosphoribosyl-AMP + Diphosphate (R04035, EC 3.6.1.31). Catalysed by phosphoribosyl-AMP cyclohydrolase / phosphoribosyl-ATP pyrophosphohydrolase: hisIE (ETSB_1849).
(3) Phosphoribosyl-AMP => 5-(5-Phospho-D-ribosylaminoformimino)-1-(5-phosphoribosyl)-imidazole-4-carboxamide. Phosphoribosyl-AMP + H2O <=> 5-(5-Phospho-D-ribosylaminoformimino)-1-(5-phosphoribosyl)-imidazole-4-carboxamide (R04037, EC 3.5.4.19). Catalysed by phosphoribosyl-AMP cyclohydrolase / phosphoribosyl-ATP pyrophosphohydrolase: hisIE.
(4) 5-(5-Phospho-D-ribosylaminoformimino)-1-(5-phosphoribosyl)-imidazole-4-carboxamide <=> N-(5'-Phospho-D-1'-ribulosylformimino)-5-amino-1-(5''-phospho-D-ribosyl)-4-imidazolecarboxamide (R04640, EC 5.3.1.16). Catalysed by phosphoribosylformimino-5-aminoimidazole carboxamide ribotide isomerase: hisA (ETSB_0239).
(5) N-(5'-Phospho-D-1'-ribulosylformimino)-5-amino-1-(5''-phospho-D-ribosyl)-4-imidazolecarboxamide => D-erythro-1-(Imidazol-4-yl)glycerol 3-phosphate. N-(5'-Phospho-D-1'-ribulosylformimino)-5-amino-1-(5''-phospho-D-ribosyl)-4-imidazolecarboxamide + L-Glutamine <=> D-erythro-1-(Imidazol-4-yl)glycerol 3-phosphate + 1-(5'-Phosphoribosyl)-5-amino-4-imidazolecarboxamide + L-Glutamate (R04558, EC 4.3.2.10). Catalysed by imidazole glycerol-phosphate synthase subunit HisF: hisF (ETSB_1267); imidazole glycerol-phosphate synthase subunit HisH: hisH (ETSB_0111).
(6) D-erythro-1-(Imidazol-4-yl)glycerol 3-phosphate => 3-(Imidazol-4-yl)-2-oxopropyl phosphate. D-erythro-1-(Imidazol-4-yl)glycerol 3-phosphate <=> 3-(Imidazol-4-yl)-2-oxopropyl phosphate + H2O (R03457, EC 4.2.1.19). Catalysed by imidazoleglycerol-phosphate dehydratase: hisB (ETSB_1392).
(7) 3-(Imidazol-4-yl)-2-oxopropyl phosphate <=> L-Histidinol phosphate. L-Histidinol phosphate + 2-Oxoglutarate <=> 3-(Imidazol-4-yl)-2-oxopropyl phosphate + L-Glutamate (R03243, EC 2.6.1.9). Catalysed by histidinol-phosphate aminotransferase: hisC (ETSB_0493).
(8) L-Histidinol phosphate => L-Histidinol. Reaction R03013. No gene is listed for this step.
(9) L-Histidinol => L-Histidinal. L-Histidinol + NAD+ <=> L-Histidinal + NADH + H+ (R03012, EC 1.1.1.23). Catalysed by histidinol dehydrogenase: hisD (ETSB_1313).
(10) L-Histidinal => L-Histidine. L-Histidinal + H2O + NAD+ <=> L-Histidine + NADH + H+ (R01163, EC 1.1.1.23). Catalysed by histidinol dehydrogenase: hisD.
